AGORA2 Streptococcus agalactiae CCUG 49072: Glycine, serine, alanine, and threonine metabolism
Organism: Streptococcus agalactiae CCUG 49072
17 reactions and 18 genes.

1. O3-Acetyl-L-serine acetate-lyase (adding 3,4-dihydroxypyridin-1-yl) (ALSAR)
   3,4-Dihydroxypyridine + O-Acetyl-L-serine <-> 3-(3,4-Dihydroxypyridin-1-yl)-L-alanine + Acetate + 2 H+  (cytosol)
   Genes: SAG0077_RS114830 or WP_000262516.1

2. aspartate kinase, irreversible (ASPKi)
   L-aspartate + ATP -> 4-Phospho-L-aspartate + ADP  (cytosol)
   Genes: 1105269.3.936.peg

3. aspartate-semialdehyde dehydrogenase (ASAD), EC 1.2.1.11
   L-Aspartate 4-semialdehyde + NADP+ + phosphate <-> 4-Phospho-L-aspartate + H+ + NADPH  (cytosol)
   Genes: 1105269.3.1300_2.peg
   MetaNetX MNXR832

4. choline dehydrogenase (CHOLD), EC 1.1.1.-, 1.1.1.1
   Choline + NAD+ -> betaine aldehyde + H+ + NADH  (cytosol)
   Genes: QOR44_RS07990 or SAG0077_RS111905 or SAG0077_RS111900
   Rhea 33054; KEGG R08557; MetaNetX MNXR96697

5. glycine cleavage complex (GCCb), EC 2.1.2.10
   S-Aminomethyldihydrolipoylprotein + 5,6,7,8-Tetrahydrofolate -> Dihydrolipolprotein + 5,10-Methylenetetrahydrofolate + Ammonium  (cytosol)
   Genes: SAG0077_RS112030 or WP_000685109.1
   MetaNetX MNXR82977

6. Glycine Hydroxymethyltransferase, Reversible (GHMT2r), EC 2.1.2.1
   L-serine + 5,6,7,8-Tetrahydrofolate <-> Glycine + H2O + 5,10-Methylenetetrahydrofolate  (cytosol)
   Genes: 1105269.3.1281.peg
   Rhea 15484; KEGG R00945; MetaNetX MNXR100142

7. Threonine Aldolase (THRAr), EC 4.1.2.5
   L-threonine <-> Acetaldehyde + Glycine  (cytosol)
   Genes: 1105269.3.780.peg
   MetaNetX MNXR5055

8. glycerate dehydrogenase (GLYD), EC 1.1.1.29
   H+ + 3-hydroxypyruvate + NADH <-> D-glycerate + NAD+  (cytosol)
   Genes: SAG0077_RS116595 or SAG0077_RS116595 or SAG0077_RS116595
   MetaNetX MNXR2769

9. Glycerate dehydrogenase (NADP) (GLYDy), EC 1.1.1.79, 1.1.1.81
   H+ + 3-hydroxypyruvate + NADPH <-> D-glycerate + NADP+  (cytosol)
   Genes: SAG0077_RS116595 or SAG0077_RS116595
   MetaNetX MNXR3016

10. homoserine dehydrogenase (NADH) (HSDx), EC 1.1.1.3
   L-homoserine + NAD+ <-> L-Aspartate 4-semialdehyde + H+ + NADH  (cytosol)
   Genes: 1105269.3.1236.peg
   MetaNetX MNXR3044

11. homoserine dehydrogenase (NADPH) (HSDy), EC 1.1.1.3
   L-homoserine + NADP+ <-> L-Aspartate 4-semialdehyde + H+ + NADPH  (cytosol)
   Genes: 1105269.3.1236.peg
   MetaNetX MNXR3045

12. homoserine kinase (HSK), EC 2.7.1.39
   ATP + L-homoserine -> ADP + H+ + O-phosphonato-L-homoserine(2-)  (cytosol)
   Genes: 1105269.3.1237_6.peg
   Rhea 13988; KEGG R01771; MetaNetX MNXR100737

13. Threonine Synthase (THRS), EC 4.2.3.1
   H2O + O-phosphonato-L-homoserine(2-) -> phosphate + L-threonine  (cytosol)
   Genes: 1105269.3.1802.peg
   KEGG R01466; MetaNetX MNXR104846

14. L-Threonine Deaminase (THRD_L), EC 4.3.1.19
   L-threonine -> 2-Oxobutanoate + Ammonium  (cytosol)
   KEGG R00996; MetaNetX MNXR104714

15. 3-Phospho-D-glycerateNAD+ 2-oxidoreductase (PGCDr), EC 1.1.1.95
   3-Phospho-D-glycerate + NAD+ <-> 3-phosphonatooxypyruvate(3-) + H+ + NADH  (cytosol)
   Genes: 1105269.3.586.peg
   MetaNetX MNXR4184

16. Phosphoserine Transaminase (PSERT), EC 2.6.1.52
   3-phosphonatooxypyruvate(3-) + L-glutamate -> 2-Oxoglutarate + O-Phospho-L-serine  (cytosol)
   Genes: 1105269.3.588_2.peg
   Rhea 14332; KEGG R04173; MetaNetX MNXR103225

17. Phosphoserine Phosphatase (L-Serine) (PSP_L), EC 3.1.3.3
   H2O + O-Phospho-L-serine -> phosphate + L-serine  (cytosol)
   Genes: 1105269.3.1888_4.peg
   Rhea 21211; KEGG R00582; MetaNetX MNXR103260

Genes: SAG0077_RS114830, WP_000262516.1, 1105269.3.1300_2.peg, 1105269.3.936.peg, QOR44_RS07990, SAG0077_RS111905, SAG0077_RS111900, SAG0077_RS112030, WP_000685109.1, 1105269.3.1281.peg, SAG0077_RS116595, 1105269.3.1236.peg, 1105269.3.1237_6.peg, 1105269.3.586.peg, 1105269.3.588_2.peg, 1105269.3.1888_4.peg, 1105269.3.780.peg, 1105269.3.1802.peg